Achromobacter xylosoxidans GCA_001276025.1 (cristalzucsd/Achromobacter_xylosoxidans): Folate Metabolism
Organism: Achromobacter xylosoxidans
8 reactions and 18 genes.
The model file names no subsystems; reactions are grouped by the subsystem or pathway that their identifiers have in BiGG, VMH, KEGG or MetaCyc, so a group may be only a fragment of its pathway.

reaction | equation | compartment | EC | gene rule | PMID
Glycolaldehyde dehydrogenase | Nicotinamide adenine dinucleotide + H2O + Glycolaldehyde → 2 H+ + Glycolate + Nicotinamide adenine dinucleotide - reduced | cytoplasm | 1.2.1.21 | G_KOQ32777__46__1 [KOQ32777.1] or G_KOQ25701__46__1 [KOQ25701.1] or G_KOQ25701__46__1 [KOQ25701.1] or G_KOQ25701__46__1 [KOQ25701.1] or G_KOQ19807__46__1 [KOQ19807.1] or G_KOQ28481__46__1 [KOQ28481.1] or G_KOQ35521__46__1 [KOQ35521.1] or G_KOQ22136__46__1 [KOQ22136.1] | -
Formyltetrahydrofolate deformylase | 10-Formyltetrahydrofolate + H2O → H+ + 5,6,7,8-Tetrahydrofolate + Formate | cytoplasm | 3.5.1.10 | G_KOQ19147__46__1 [KOQ19147.1] | -
Glycine Cleavage System | Nicotinamide adenine dinucleotide + 5,6,7,8-Tetrahydrofolate + Glycine → Ammonium + 5,10-Methylenetetrahydrofolate + Nicotinamide adenine dinucleotide - reduced + CO2 | cytoplasm | 1.4.4.2, 1.8.1.4, 2.1.2.10 | (G_KOQ24752__46__1 [KOQ24752.1] and G_KOQ21716__46__1 [KOQ21716.1] and G_KOQ21147__46__1 [KOQ21147.1] and G_KOQ20793__46__1 [KOQ20793.1] and G_KOQ34203__46__1 [KOQ34203.1]) or (G_KOQ35315__46__1 [KOQ35315.1] and G_KOQ35313__46__1 [KOQ35313.1] and G_KOQ35314__46__1 [KOQ35314.1]) | -
5,10-methylenetetrahydrofolate reductase (NADH) | 2 H+ + 5,10-Methylenetetrahydrofolate + Nicotinamide adenine dinucleotide - reduced → 5-Methyltetrahydrofolate + Nicotinamide adenine dinucleotide | cytoplasm | 1.5.1.20 | G_KOQ34828__46__1 [KOQ34828.1] | -
Methylenetetrahydrofolate dehydrogenase (NADP) | Nicotinamide adenine dinucleotide phosphate + 5,10-Methylenetetrahydrofolate ⇌ 5,10-Methenyltetrahydrofolate + Nicotinamide adenine dinucleotide phosphate - reduced | cytoplasm | 1.5.1.5 | G_KOQ32828__46__1 [KOQ32828.1] | -
Tetrahydrofolate aminomethyltransferase | H2O + 5,10-Methenyltetrahydrofolate → H+ + 5-Formyltetrahydrofolate | cytoplasm | 2.1.2.10 | G_KOQ35315__46__1 [KOQ35315.1] | -
Aminomethyltransferase | H+ + 5-Formyltetrahydrofolate → H2O + 5,10-Methenyltetrahydrofolate | cytoplasm | 2.1.2.10 | G_KOQ35315__46__1 [KOQ35315.1] or G_KOQ34871__46__1 [KOQ34871.1] | -
Methenyltetrahydrofolate cyclohydrolase | H2O + 5,10-Methenyltetrahydrofolate ⇌ 10-Formyltetrahydrofolate + H+ | cytoplasm | 3.5.4.9, 1.5.1.15 | G_KOQ32828__46__1 [KOQ32828.1] | -